# Cyanoamino acid metabolism - Helicobacter pylori Gambia94/24
KEGG pathway heg00460
Organism: Helicobacter pylori Gambia94/24 (Prokaryotes > Bacteria > Campylobacterota > Helicobacter)
Derived from the reference map by orthology, which does not show that the pathway is active here.
Class: Metabolism > Metabolism of other amino acids

Reactions:
  Formamide => Ammonia. Formamide + H2O <=> Formate + Ammonia (R00524, EC 3.5.1.49). Catalysed by formamidase: amiF (HPGAM_06395).
  L-Asparagine => L-Aspartate. L-Asparagine + H2O <=> L-Aspartate + Ammonia (R00485, EC 3.5.1.1). Catalysed by L-asparaginase: HPGAM_03725.
  3-Cyano-L-alanine => gamma-Glutamyl-beta-cyanoalanine. 3-Cyano-L-alanine + L-Glutamate <=> gamma-Glutamyl-beta-cyanoalanine + H2O (R03970, EC 2.3.2.2). Catalysed by gamma-glutamyltranspeptidase / glutathione hydrolase: HPGAM_05765.
  3-Aminopropiononitrile => gamma-Glutamyl-beta-aminopropiononitrile. 3-Aminopropiononitrile + L-Glutamate <=> gamma-Glutamyl-beta-aminopropiononitrile + H2O (R03971, EC 2.3.2.2). Catalysed by gamma-glutamyltranspeptidase / glutathione hydrolase: HPGAM_05765.
  Glycine <=> L-Serine. 5,10-Methylenetetrahydrofolate + Glycine + H2O <=> Tetrahydrofolate + L-Serine (R00945, EC 2.1.2.1). Catalysed by glycine hydroxymethyltransferase: HPGAM_00945.
